One subsystem of Gut microbiome atlas model msp_0153, a genome-scale metabolic model of Erysipelatoclostridium ramosum (metagenomic species pangenome msp_0153): 12 reactions.
The model file names no subsystems; reactions are grouped by the subsystem or pathway that their identifiers have in BiGG, VMH, KEGG or MetaCyc, so a group may be only a fragment of its pathway.

1. UDPglucuronate beta-D-glucuronosyltransferase(acceptor-unspecific), EC 2.4.1.17
   UDPglucuronate + Estrone <-> UDP + Estrone glucuronide  (cytosol)

2. UDPglucuronate beta-D-glucuronosyltransferase(acceptor-unspecific), EC 2.4.1.17
   UDPglucuronate + Androsterone <-> UDP + Androsterone glucuronide  (cytosol)

3. UDPglucuronate beta-D-glucuronosyltransferase(acceptor-unspecific), EC 2.4.1.17
   UDPglucuronate + Testosterone <-> UDP + Testosterone glucuronide  (cytosol)

4. UDPglucuronate beta-D-glucuronosyltransferase(acceptor-unspecific), EC 2.4.1.17
   UDPglucuronate + Estradiol <-> UDP + Estradiol-17beta 3-glucuronide  (cytosol)

5. UDPglucuronate beta-D-glucuronosyltransferase(acceptor-unspecific), EC 2.4.1.17
   UDPglucuronate + Etiocholan-3alpha-ol-17-one <-> UDP + Etiocholan-3alpha-ol-17-one 3-glucuronide  (cytosol)

6. UDPglucuronate beta-D-glucuronosyltransferase(acceptor-unspecific), EC 2.4.1.17
   UDPglucuronate + 2-Methoxyestrone <-> UDP + 2-Methoxyestrone 3-glucuronide  (cytosol)

7. UDPglucuronate beta-D-glucuronosyltransferase(acceptor-unspecific), EC 2.4.1.17
   UDPglucuronate + 2-Methoxyestradiol-17beta <-> UDP + 2-Methoxy-estradiol-17beta 3-glucuronide  (cytosol)

8. UDPglucuronate beta-D-glucuronosyltransferase(acceptor-unspecific), EC 2.4.1.17
   UDPglucuronate + Estriol <-> UDP + 16-Glucuronide-estriol  (cytosol)

9. Cortolone:NAD+ oxidoreductase, EC 1.1.1.53
   NADH + H+ + Urocortisone -> NAD + Cortolone  (cytosol)

10. Cortol:NAD+ oxidoreductase, EC 1.1.1.53
   NADH + H+ + Urocortisol -> NAD + Cortol  (cytosol)

11. 3alpha,20alpha,21-Trihydroxy-5beta-pregnane-11-one:NAD+, EC 1.1.1.53
   NADH + H+ + 5beta-Pregnane-3alpha,21-diol-11,20-dione -> NAD + 3alpha,20alpha,21-Trihydroxy-5beta-pregnane-11-one  (cytosol)

12. Pregnanediol:NAD+ oxidoreductase, EC 1.1.1.53
   NADH + H+ + 3alpha-Hydroxy-5beta-pregnane-20-one -> NAD + Diol  (cytosol)

Subsystem: Steroid hormone biosynthesis